Vitamin B6 metabolism - Plasmodium falciparum HB3
KEGG pathway pfh00750
Organism: Plasmodium falciparum HB3 (Eukaryotes > Protists > Alveolates > Apicomplexans)
Derived from the reference map by orthology, which does not show that the pathway is active here.
Class: Metabolism > Metabolism of cofactors and vitamins

Reactions
  D-Ribose 5-phosphate + D-Glyceraldehyde 3-phosphate + L-Glutamine => Pyridoxal phosphate. D-Ribose 5-phosphate + D-Glyceraldehyde 3-phosphate + L-Glutamine <=> Pyridoxal phosphate + L-Glutamate + 3 H2O + Orthophosphate (R10089, EC 4.3.3.6). Catalysed by pyridoxal 5'-phosphate synthase pdxS subunit: PFHG_01116; pyridoxal 5'-phosphate synthase pdxT subunit: PFHG_03302.
  Pyridoxal => Pyridoxal phosphate. ATP + Pyridoxal <=> ADP + Pyridoxal phosphate (R00174, EC 2.7.1.35). Catalysed by pyridoxine kinase: PFHG_00578.
  Pyridoxine => Pyridoxine phosphate. ATP + Pyridoxine <=> ADP + Pyridoxine phosphate (R01909, EC 2.7.1.35). Catalysed by pyridoxine kinase: PFHG_00578.
  Pyridoxamine => Pyridoxamine phosphate. ATP + Pyridoxamine <=> ADP + Pyridoxamine phosphate (R02493, EC 2.7.1.35). Catalysed by pyridoxine kinase: PFHG_00578.

Modules complete in this genome
  Pyridoxal phosphate biosynthesis, R5P + glyceraldehyde-3P + glutamine => pyridoxal-P (M00916)
